43997.0 (lanl/friendlyNets): staphyloxanthin biosynthesis
Organism: Catonella morbi
3 reactions and 1 gene.
The model file names no subsystems; reactions are grouped by the subsystem or pathway that their identifiers have in BiGG, VMH, KEGG or MetaCyc, so a group may be only a fragment of its pathway.

reaction | equation | compartment | EC | gene rule | PMID
4,4'-diapophytoene:FAD oxidoreductase | Dehydrosqualene + FAD <-> (6E,8E,10E,12E,14E,18E)-2,6,10,15,19,23-hexamethyltetracosa-2,6,8,10,12,14,18,22-octaene + FADH2 | cytosol | 1.3.8.2 | ESL02474.1 | -
4,4'-diapophytoene:FAD oxidoreductase | FAD + (6E,8E,10E,12E,14E,18E)-2,6,10,15,19,23-hexamethyltetracosa-2,6,8,10,12,14,18,22-octaene <-> FADH2 + (6E,8E,10E,12E,14E,16E,18E)-2,6,10,15,19,23-hexamethyltetracosa-2,6,8,10,12,14,16,18,22-nonaene | cytosol | 1.3.8.2 | ESL02474.1 | -
4,4'-diapophytoene:FAD oxidoreductase | (6E,8E,10E,12E,14E,16E,18E)-2,6,10,15,19,23-hexamethyltetracosa-2,6,8,10,12,14,16,18,22-nonaene + FAD <-> FADH2 + 4,4'-Diaponeurosporene | cytosol | 1.3.8.2 | ESL02474.1 | -